A KEGG organism pathway
Organism: Acidovorax sp. DW039 (Prokaryotes > Bacteria > Betaproteobacteria > Acidovorax)
Projected from a reference pathway through KEGG orthologs, so not all of it need apply to this organism.

Reactions
- Anthranilate => Anthraniloyl-CoA. ATP + Anthranilate + CoA <=> AMP + Diphosphate + Anthraniloyl-CoA (R00982, EC 6.2.1.32). Catalysed by 2-aminobenzoate-CoA ligase: ACDW_02460.
- Anthraniloyl-CoA => 2-Amino-5-oxocyclohex-1-enecarbonyl-CoA. Anthraniloyl-CoA + Oxygen + 2 NADH + 2 H+ <=> 2-Amino-5-oxocyclohex-1-enecarbonyl-CoA + H2O + 2 NAD+ (R03998, EC 1.14.13.40). Catalysed by anthraniloyl-CoA monooxygenase: ACDW_02410.
- Anthraniloyl-CoA => 2-Amino-5-oxocyclohex-1-enecarbonyl-CoA. Anthraniloyl-CoA + Oxygen + 2 NADPH + 2 H+ <=> 2-Amino-5-oxocyclohex-1-enecarbonyl-CoA + H2O + 2 NADP+ (R03999, EC 1.14.13.40). Catalysed by anthraniloyl-CoA monooxygenase: ACDW_02410.
- Vanillate => 3,4-Dihydroxybenzoate. Vanillate + Oxygen + NADH + H+ <=> 3,4-Dihydroxybenzoate + NAD+ + H2O + Formaldehyde (R05274, EC 1.14.13.82). Catalysed by vanillate monooxygenase: ACDW_40190; vanillate monooxygenase ferredoxin subunit: ACDW_40200.
- 3,4-Dihydroxybenzoate => 4-Carboxy-2-hydroxymuconate semialdehyde. 3,4-Dihydroxybenzoate + Oxygen <=> 4-Carboxy-2-hydroxymuconate semialdehyde (R01632, EC 1.13.11.8). Catalysed by protocatechuate 4,5-dioxygenase, alpha chain: ligA (ACDW_40060), ACDW_40340; protocatechuate 4,5-dioxygenase, beta chain: ACDW_40050, ACDW_40350.
- 4-Hydroxybenzaldehyde => 4-Hydroxybenzoate. 4-Hydroxybenzaldehyde + NAD+ + H2O <=> 4-Hydroxybenzoate + NADH + H+ (R01293, EC 1.2.1.28). Catalysed by benzaldehyde dehydrogenase (NAD): ACDW_18140, ACDW_27490.
- Benzaldehyde => Benzoate. Benzaldehyde + NAD+ + H2O <=> Benzoate + NADH + H+ (R01419, EC 1.2.1.28). Catalysed by benzaldehyde dehydrogenase (NAD): ACDW_18140, ACDW_27490.
- Phenol => 4-Hydroxybenzoate. 4-Hydroxybenzoate <=> Phenol + CO2 (R01238, EC 4.1.1.61). Catalysed by flavin prenyltransferase: ACDW_41120.
- Nitrobenzene => Catechol. Nitrobenzene + Oxygen + NADH + H+ <=> Catechol + Nitrite + NAD+ (R07706, EC 1.14.12.23). Catalysed by naphthalene 1,2-dioxygenase ferredoxin component: ACDW_45550; naphthalene 1,2-dioxygenase ferredoxin reductase component: ACDW_45610.
- Crotonoyl-CoA => (S)-3-Hydroxybutanoyl-CoA. (S)-3-Hydroxybutanoyl-CoA <=> Crotonoyl-CoA + H2O (R03026, EC 4.2.1.17). Catalysed by enoyl-CoA hydratase: ACDW_12720, ACDW_43790.
- Benzamide => Benzoate. Benzamide + H2O <=> Benzoate + Ammonia (R05590, EC 3.5.1.4). Catalysed by amidase: ACDW_21670.
- 3-O-Methylgallate => 2-Pyrone-4,6-dicarboxylate. 3-O-Methylgallate + Oxygen <=> 2-Pyrone-4,6-dicarboxylate + Methanol (R04280, EC 1.13.11.8). Catalysed by protocatechuate 4,5-dioxygenase, alpha chain: ligA, ACDW_40340; protocatechuate 4,5-dioxygenase, beta chain: ACDW_40050, ACDW_40350.
- 2-Pyrone-4,6-dicarboxylate => (1E)-4-Oxobut-1-ene-1,2,4-tricarboxylate. 2-Pyrone-4,6-dicarboxylate + H2O <=> (1E)-4-Oxobut-1-ene-1,2,4-tricarboxylate (R04277, EC 3.1.1.57). Catalysed by 2-pyrone-4,6-dicarboxylate lactonase: ACDW_40070.
- Gallate => (1E)-4-Oxobut-1-ene-1,2,4-tricarboxylate. Gallate + Oxygen <=> (1E)-4-Oxobut-1-ene-1,2,4-tricarboxylate (R09565, EC 1.13.11.57, 1.13.11.8). Catalysed by gallate dioxygenase: ACDW_43770; protocatechuate 4,5-dioxygenase, alpha chain: ligA, ACDW_40340; protocatechuate 4,5-dioxygenase, beta chain: ACDW_40050, ACDW_40350.
- 3-O-Methylgallate => 4-Carboxy-2-hydroxy-6-methoxy-6-oxohexa-2,4-dienoate. 3-O-Methylgallate + Oxygen <=> 4-Carboxy-2-hydroxy-6-methoxy-6-oxohexa-2,4-dienoate (R09272, EC 1.13.11.8). Catalysed by protocatechuate 4,5-dioxygenase, alpha chain: ligA, ACDW_40340; protocatechuate 4,5-dioxygenase, beta chain: ACDW_40050, ACDW_40350.
- 2-Hydroxy-2-hydropyrone-4,6-dicarboxylate + NAD+ <=> 2-Pyrone-4,6-dicarboxylate + NADH + H+ (R04278, EC 1.1.1.312). Catalysed by 2-hydroxy-4-carboxymuconate semialdehyde hemiacetal dehydrogenase: ACDW_40040.
- 2-Hydroxy-2-hydropyrone-4,6-dicarboxylate + NADP+ <=> 2-Pyrone-4,6-dicarboxylate + NADPH + H+ (R04279, EC 1.1.1.312). Catalysed by 2-hydroxy-4-carboxymuconate semialdehyde hemiacetal dehydrogenase: ACDW_40040.

The pathway described above: Aminobenzoate degradation - Acidovorax sp. DW039
KEGG pathway aciq00627
Class: Metabolism > Xenobiotics biodegradation and metabolism
